Cell wall biosynthesis in Campylobacter coli H9
Subsystem of AGORA2 Campylobacter coli H9, a genome-scale metabolic model of Campylobacter coli H9, version 2.01. It holds 24 reactions and 26 genes.

- CMP + 2 H+ + Plasmenylethanolamine <=> 1-Alkenyl-2-acylglycerol + CDP-ethanolamine(1-) in the cytosol. R07384, encoded by mraY [WP_002778429.1] or CCO94_RS02210.
- Ethanolamine => Acetaldehyde + Ammonium in the cytosol. Ethanolamine ammonia-lyase (EC 4.3.1.7), encoded by WP_002831549.1 or WP_002844958.1 or CCO94_RS03105.
- Acetyl-CoA + D-Glucosamine 1-phosphate => N-Acetyl-D-glucosamine 1-phosphate + CoA + H+ in the cytosol. glucosamine-1-phosphate N-acetyltransferase (EC 2.3.1.157), encoded by CCO94_RS01665 and CCO94_RS01665.
- ATP + Ammonium + Undecaprenyl-diphospho-N-acetylmuramoyl-(N-acetylglucosamine)-L-alanyl-D-glutamyl-L-lysyl-D-alanyl-D-alanine => ADP + H+ + phosphate + Undecaprenyl-diphospho-N-acetylmuramoyl-(N-acetylglucosamine)-L-alanyl-D-glutaminyl-L-lysyl-D-alanyl-D-alanine in the cytosol. glutamine synthetase (uaaAgld) (EC 6.3.1.2), encoded by CCO94_RS05990.
- Glycerol 3-phosphate + fa6coa,Iso-C16:0 CoA Isohexadecanoyl-CoA <=> 1-hexadecanoyl-sn-glycerol 3-phosphate + CoA in the cytosol. Hexadecanoyl(palmitoyl)-glycerol-3-phosphate O-acyltransferase, encoded by plsY [WP_002778250.1] or (CCO94_RS06865 and CCO94_RS07420).
- D-Glucosamine 1-phosphate <=> D-Glucosamine 6-phosphate in the cytosol. phosphoglucosamine mutase (EC 5.4.2.10), encoded by glmM [WP_002780681.1] or CCO94_RS06855.
- Glycerol 3-phosphate + Stearoyl-CoA (n-C18:0CoA) => 1-octadecanoyl-sn-glycerol 3-phosphate + CoA in the cytosol. Stearoyl-glycerol-3-phosphate O-acyltransferase, encoded by plsY [WP_002778250.1] or (CCO94_RS06865 and CCO94_RS07420).
- Glycerol 3-phosphate + Tetradecanoyl-CoA (n-C14:0CoA) <=> 1-tetradecanoyl-sn-glycerol 3-phosphate + CoA in the cytosol. Tetradecanoyl-CoA(myristoyl)-glycerol-3-phosphate O-acyltransferase, encoded by plsY [WP_002778250.1] or (CCO94_RS07420 and CCO94_RS06865).
- dTDP-4-dehydro-6-deoxy-alpha-D-glucose(2-) => dTDP-4-dehydro-6-deoxy-L-mannose(2-) in the cytosol. DTDP-4-Dehydrorhamnose 3, 5-Epimerase (EC 5.1.3.13), no gene assigned.
- H+ + NADPH + UDP-N-acetyl-3-O-(1-carboxyvinyl)-D-glucosamine => NADP+ + UDP-N-acetylmuramate in the cytosol. UDP-N-acetylenolpyruvoylglucosamine reductase (EC 1.1.1.158), encoded by CCO94_RS06450 or FOC43_RS07065 [WP_002779417.1].
- L-alanine + ATP + UDP-N-acetylmuramate => ADP + H+ + phosphate + UDP-N-acetylmuramoyl-L-alanine in the cytosol. UDP-N-acetylmuramoyl-L-alanine synthetase (EC 6.3.2.8), encoded by CCO94_RS04060.
- ATP + D-Glutamate + UDP-N-acetylmuramoyl-L-alanine => ADP + H+ + phosphate + UDP-N-acetylmuramoyl-L-alanyl-D-glutamate in the cytosol. UDP-N-acetylmuramoyl-L-alanyl-D-glutamate synthetase (EC 6.3.2.9), encoded by WP_002784561.1 or CCO94_RS02205.
- ATP + L-lysine + UDP-N-acetylmuramoyl-L-alanyl-D-glutamate <=> ADP + H+ + phosphate + UDP-N-acetylmuramoyl-L-alanyl-alpha-D-glutamyl-L-lysine in the cytosol. UDP-N-acetylmuramoyl-L-alanyl-D-glutamate:L-lysine ligase, encoded by FOC43_RS01605 [WP_002777380.1] or CCO94_RS02110.
- meso-2,6-Diaminoheptanedioate + ATP + UDP-N-acetylmuramoyl-L-alanyl-D-glutamate => ADP + H+ + phosphate + UDP-N-acetylmuramoyl-L-alanyl-D-gamma-glutamyl-meso-2,6-diaminopimelate in the cytosol. UDP-N-acetylmuramoyl-L-alanyl-D-glutamyl-meso-2,6-diaminopimelate synthetase (EC 6.3.2.13), encoded by CCO94_RS04735 or WP_002783046.1.
- D-Alanyl-D-alanine + ATP + UDP-N-acetylmuramoyl-L-alanyl-D-gamma-glutamyl-meso-2,6-diaminopimelate => ADP + H+ + phosphate + UDP-N-acetylmuramoyl-L-alanyl-D-glutamyl-meso-2,6-diaminopimeloyl-D-alanyl-D-alanine in the cytosol. UDP-N-acetylmuramoyl-L-alanyl-D-glutamyl-meso-2,6-diaminopimeloyl-D-alanyl-D-alanine synthetase (EC 6.3.2.15), no gene assigned.
- Undecaprenyl phosphate + UDP-N-acetylmuramoyl-L-alanyl-D-glutamyl-meso-2,6-diaminopimeloyl-D-alanyl-D-alanine => Undecaprenyl-diphospho-N-acetylmuramoyl-L-alanyl-D-glutamyl-meso-2,6-diaminopimeloyl-D-alanyl-D-alanine + UMP in the cytosol. phospho-N-acetylmuramoyl-pentapeptide-transferase (meso-2,6-diaminopimelate) (EC 2.7.8.13), encoded by mraY [WP_002778429.1] or CCO94_RS02210.
- UDP-N-acetyl-alpha-D-glucosamine(2-) + Undecaprenyl-diphospho-N-acetylmuramoyl-L-alanyl-D-glutamyl-meso-2,6-diaminopimeloyl-D-alanyl-D-alanine => H+ + Undecaprenyl-diphospho-N-acetylmuramoyl-(N-acetylglucosamine)-L-ala-D-glu-meso-2,6-diaminopimeloyl-D-ala-D-ala + UDP in the cytosol. UDP-N-acetylglucosamine-N-acetylmuramyl-(pentapeptide)pyrophosphoryl-undecaprenol N-acetylglucosamine transferase (EC 2.4.1.227), encoded by CCO94_RS03980 or murG [WP_002780313.1].
- ATP + Ammonium + Undecaprenyl-diphospho-N-acetylmuramoyl-(N-acetylglucosamine)-L-ala-D-glu-meso-2,6-diaminopimeloyl-D-ala-D-ala => ADP + H+ + phosphate + Undecaprenyl-diphospho-N-acetylmuramoyl-(N-acetylglucosamine)-L-alanyl-D-glutaminyl-meso-2,6-diaminopimeloyl-D-alanyl-D-alanine in the cytosol. glutamine synthetase (uaagmda) (EC 6.3.1.2), encoded by CCO94_RS05990.
- Peptidoglycan polymer (n-1 subunits) + H+ + Undecaprenyl-diphospho-N-acetylmuramoyl-(N-acetylglucosamine)-L-ala-D-glu-meso-2,6-diaminopimeloyl-D-ala-D-ala => Peptidoglycan polymer (n subunits) + CO2 + Undecaprenyl diphosphate in the cytosol. Peptidoglycan subunit synthesis, encoded by CCO94_RS01145.
- H2O + Undecaprenyl diphosphate => H+ + phosphate + Undecaprenyl phosphate in the cytosol. undecaprenyl-diphosphatase (EC 3.6.1.27), encoded by CCO94_RS00930.
- UDP-N-acetylmuramoyl-L-alanyl-gamma-D-glutamyl-L-lysyl-D-alanyl-D-alanine + Undecaprenyl phosphate => Undecaprenyl-diphospho-N-acetylmuramoyl-L-alanyl-gamma-D-glutamyl-L-lysyl-D-alanyl-D-alanine + UMP in the cytosol. phospho-N-acetylmuramoyl-pentapeptide-transferase (gamma-glutamate) (EC 2.7.8.13), encoded by CCO94_RS02210 or mraY [WP_002778429.1].
- Undecaprenyl-diphospho-N-acetylmuramoyl-L-alanyl-gamma-D-glutamyl-L-lysyl-D-alanyl-D-alanine + UDP-N-acetyl-alpha-D-glucosamine(2-) => H+ + Undecaprenyl-diphospho-N-acetylmuramoyl-(N-acetylglucosamine)-L-alanyl-gamma-D-glutamyl-L-lysyl-D-alanyl-D-alanine + UDP in the cytosol. UDP-N-acetylglucosamine-N-acetylmuramyl-(pentapeptide)pyrophosphoryl-undecaprenol N-acetylglucosamine transferase (EC 2.4.1.227), encoded by murG [WP_002780313.1] or CCO94_RS03980.
- ATP + Ammonium + Undecaprenyl-diphospho-N-acetylmuramoyl-(N-acetylglucosamine)-L-alanyl-gamma-D-glutamyl-L-lysyl-D-alanyl-D-alanine => ADP + H+ + phosphate + Undecaprenyl-diphospho-N-acetylmuramoyl-(N-acetylglucosamine)-L-alanyl-D-isoglutaminyl-L-lysyl-D-alanyl-D-alanine in the cytosol. glutamine synthetase (uaaGgla) (EC 6.3.1.2), encoded by CCO94_RS05990.
- Farnesyl diphosphate + 8 Isopentenyl diphosphate => 8 Diphosphate + Undecaprenyl diphosphate in the cytosol. Undecaprenyl diphosphate synthase (EC 2.5.1.31), encoded by CCO94_RS01680.

Genes: FOC43_RS01605, CCO94_RS02110, mraY, CCO94_RS02210, WP_002831549.1, WP_002844958.1, CCO94_RS03105, CCO94_RS01665, CCO94_RS05990, plsY, CCO94_RS06865, CCO94_RS07420, CCO94_RS01145, glmM, CCO94_RS06855, CCO94_RS04735, WP_002783046.1, murG, CCO94_RS03980, WP_002784561.1, CCO94_RS02205, CCO94_RS04060, CCO94_RS06450, FOC43_RS07065, CCO94_RS00930, CCO94_RS01680